Streptomycin biosynthesis in Escherichia coli LF82
Subsystem of Path2Models BMID000000142365, a genome-scale metabolic model of Escherichia coli LF82. It holds 6 reactions and 8 genes.
The model assigns no subsystems; reactions are grouped by the KEGG pathway of their KEGG reaction, so a group may be only a fragment of its pathway. Arrows are two-way because the pipeline did not curate directions.

- H(+) + beta-D-glucose 6-phosphate(2-) + ADP <-> ATP + D-glucopyranose in the intracellular. ATP:D-glucose 6-phosphotransferase (EC 2.7.1.1, 2.7.1.2), encoded by LF82_0842. KEGG R00299.
- H2O + dTDP-4-dehydro-6-deoxy-alpha-D-glucose <-> dTDP-alpha-D-glucose in the intracellular. dTDPglucose 4,6-hydro-lyase (EC 4.2.1.46), encoded by LF82_1860 or MetaCyc_GJE3_3842_MONOMER. KEGG R06513.
- H(+) + diphosphate(3-) + dTDP-alpha-D-glucose <-> H(+) + dTTP(3-) + alpha-D-glucose 1-phosphate(2-) in the intracellular. dTTP:alpha-D-glucose-1-phosphate thymidylyltransferase (EC 2.7.7.24, 2.7.7.33), encoded by LF82_1861 or MetaCyc_GJE3_3843_MONOMER. KEGG R02328.
- beta-D-glucose 6-phosphate(2-) <-> alpha-D-glucose 1-phosphate(2-) in the intracellular. alpha-D-Glucose 1-phosphate 1,6-phosphomutase (EC 5.4.2.2, 5.4.2.5), encoded by LF82_1632. KEGG R08639.
- beta-D-glucose 6-phosphate(2-) <-> 1D-myo-inositol 3-phosphate(2-) in the intracellular. 1D-myo-inositol-3-phosphate lyase (isomerizing) (EC 5.5.1.4), no gene assigned. KEGG R07324.
- H2O + 1D-myo-inositol 3-phosphate(2-) <-> myo-inositol + phosphate in the intracellular. 1D-myo-Inositol 3-phosphate phosphohydrolase (EC 3.1.3.25), encoded by LF82_2207 or MetaCyc_GJE3_2521_MONOMER. KEGG R01187.